# Metabolic pathways - Helicobacter heilmannii (part 1 of 4)
KEGG pathway hhm01100
Organism: Helicobacter heilmannii (Prokaryotes > Bacteria > Campylobacterota > Helicobacter)
Projected from a reference pathway through KEGG orthologs, so not all of it need apply to this organism.
Class: Pathway map

[Lysine biosynthesis, succinyl-DAP pathway, aspartate => lysine (module M00016, complete in this genome)]
(1) L-Aspartate <=> 4-Phospho-L-aspartate. ATP + L-Aspartate <=> ADP + 4-Phospho-L-aspartate (R00480, EC 2.7.2.4). Catalysed by aspartate kinase: BN341_12950.
(2) 4-Phospho-L-aspartate <=> L-Aspartate 4-semialdehyde. L-Aspartate 4-semialdehyde + Orthophosphate + NADP+ <=> 4-Phospho-L-aspartate + NADPH + H+ (R02291, EC 1.2.1.11). Catalysed by aspartate-semialdehyde dehydrogenase: BN341_2250.
(3) L-Aspartate 4-semialdehyde <=> (2S,4S)-4-Hydroxy-2,3,4,5-tetrahydrodipicolinate. L-Aspartate 4-semialdehyde + Pyruvate <=> (2S,4S)-4-Hydroxy-2,3,4,5-tetrahydrodipicolinate + H2O (R10147, EC 4.3.3.7). Catalysed by 4-hydroxy-tetrahydrodipicolinate synthase: BN341_13860.
(4) (2S,4S)-4-Hydroxy-2,3,4,5-tetrahydrodipicolinate <=> 2,3,4,5-Tetrahydrodipicolinate. 2,3,4,5-Tetrahydrodipicolinate + NAD+ + H2O <=> (2S,4S)-4-Hydroxy-2,3,4,5-tetrahydrodipicolinate + NADH + H+ (R04198, EC 1.17.1.8). Catalysed by 4-hydroxy-tetrahydrodipicolinate reductase: BN341_12360. Alternatively: 2,3,4,5-Tetrahydrodipicolinate + NADP+ + H2O <=> (2S,4S)-4-Hydroxy-2,3,4,5-tetrahydrodipicolinate + NADPH + H+ (R04199, EC 1.17.1.8). Catalysed by 4-hydroxy-tetrahydrodipicolinate reductase: BN341_12360.
(5) 2,3,4,5-Tetrahydrodipicolinate <=> N-Succinyl-2-L-amino-6-oxoheptanedioate. Succinyl-CoA + 2,3,4,5-Tetrahydrodipicolinate + H2O <=> CoA + N-Succinyl-2-L-amino-6-oxoheptanedioate (R04365, EC 2.3.1.117). Catalysed by 2,3,4,5-tetrahydropyridine-2,6-dicarboxylate N-succinyltransferase: BN341_7570.
(6) N-Succinyl-2-L-amino-6-oxoheptanedioate <=> N-Succinyl-LL-2,6-diaminoheptanedioate. N-Succinyl-LL-2,6-diaminoheptanedioate + 2-Oxoglutarate <=> N-Succinyl-2-L-amino-6-oxoheptanedioate + L-Glutamate (R04475, EC 2.6.1.17). Catalysed by N-succinyldiaminopimelate aminotransferase: BN341_11540.
(7) N-Succinyl-LL-2,6-diaminoheptanedioate <=> LL-2,6-Diaminoheptanedioate. N-Succinyl-LL-2,6-diaminoheptanedioate + H2O <=> Succinate + LL-2,6-Diaminoheptanedioate (R02734, EC 3.5.1.18). Catalysed by succinyl-diaminopimelate desuccinylase: BN341_3020.
(8) LL-2,6-Diaminoheptanedioate <=> meso-2,6-Diaminoheptanedioate (R02735, EC 5.1.1.7). Catalysed by diaminopimelate epimerase: BN341_5100.
(9) meso-2,6-Diaminoheptanedioate <=> L-Lysine. meso-2,6-Diaminoheptanedioate <=> L-Lysine + CO2 (R00451, EC 4.1.1.20). Catalysed by diaminopimelate decarboxylase: BN341_4410.

[Heme biosynthesis, plants and bacteria, glutamate => heme (module M00121, complete in this genome)]
(1) L-Glutamate <=> L-Glutamyl-tRNA(Glu). tRNA(Glu) + L-Glutamate + ATP <=> L-Glutamyl-tRNA(Glu) + Diphosphate + AMP (R05578, EC 6.1.1.17). Catalysed by glutamyl-tRNA synthetase: BN341_19000, BN341_5090.
(2) L-Glutamyl-tRNA(Glu) <=> (S)-4-Amino-5-oxopentanoate. L-Glutamyl-tRNA(Glu) + NADPH + H+ <=> (S)-4-Amino-5-oxopentanoate + tRNA(Glu) + NADP+ (R04109, EC 1.2.1.70). Catalysed by glutamyl-tRNA reductase: BN341_850.
(3) (S)-4-Amino-5-oxopentanoate <=> 5-Aminolevulinate. 5-Aminolevulinate <=> (S)-4-Amino-5-oxopentanoate (R02272, EC 5.4.3.8). Catalysed by glutamate-1-semialdehyde 2,1-aminomutase: BN341_10610.
(4) 5-Aminolevulinate <=> Porphobilinogen. 2 5-Aminolevulinate <=> Porphobilinogen + 2 H2O (R00036, EC 4.2.1.24). Catalysed by porphobilinogen synthase: BN341_12470.
(5) Porphobilinogen <=> Hydroxymethylbilane. 4 Porphobilinogen + H2O <=> Hydroxymethylbilane + 4 Ammonia (R00084, EC 2.5.1.61). Catalysed by hydroxymethylbilane synthase: BN341_880.
(6) Hydroxymethylbilane <=> Uroporphyrinogen III. Hydroxymethylbilane <=> Uroporphyrinogen III + H2O (R03165, EC 4.2.1.75). Catalysed by uroporphyrinogen-III synthase: BN341_9580, BN341_9610.
(7) Uroporphyrinogen III <=> Coproporphyrinogen III. Uroporphyrinogen III <=> Coproporphyrinogen III + 4 CO2 (R03197, EC 4.1.1.37). Catalysed by uroporphyrinogen decarboxylase: BN341_2040.
(8) Coproporphyrinogen III <=> Protoporphyrinogen IX. Coproporphyrinogen III + 2 S-Adenosyl-L-methionine <=> Protoporphyrinogen IX + 2 CO2 + 2 L-Methionine + 2 5'-Deoxyadenosine (R06895, EC 1.3.98.3). Catalysed by oxygen-independent coproporphyrinogen III oxidase: BN341_420.
(9) Protoporphyrinogen IX <=> Protoporphyrin. Protoporphyrinogen IX + 3 Acceptor <=> Protoporphyrin + 3 Reduced acceptor (R12605, EC 1.3.99.-). Catalysed by protoporphyrinogen IX oxidase: BN341_11960.
(10) Protoporphyrin <=> Heme. Protoporphyrin + Fe2+ <=> Heme + 2 H+ (R00310, EC 4.98.1.1). Catalysed by protoporphyrin/coproporphyrin ferrochelatase: BN341_19560.

[Deoxyribonucleotide biosynthesis, ADP/GDP/CDP/UDP => dATP/dGTP/dCTP/dUTP (module M00053, complete in this genome)]
(1) ADP <=> dADP. dADP + Thioredoxin disulfide + H2O <=> Thioredoxin + ADP (R02017, EC 1.17.4.1). Catalysed by ribonucleoside-diphosphate reductase alpha chain: BN341_3610; ribonucleoside-diphosphate reductase beta chain: BN341_13450.
(2) dADP <=> dATP. ATP + dADP <=> ADP + dATP (R01137, EC 2.7.4.6). Catalysed by nucleoside-diphosphate kinase: BN341_4770.
(3) New starting compound: GDP <=> dGDP. dGDP + Thioredoxin disulfide + H2O <=> GDP + Thioredoxin (R02019, EC 1.17.4.1). Catalysed by ribonucleoside-diphosphate reductase alpha chain: BN341_3610; ribonucleoside-diphosphate reductase beta chain: BN341_13450.
(4) dGDP <=> dGTP. ATP + dGDP <=> ADP + dGTP (R01857, EC 2.7.4.6). Catalysed by nucleoside-diphosphate kinase: BN341_4770.
(5) New starting compound: CDP <=> dCDP. dCDP + Thioredoxin disulfide + H2O <=> Thioredoxin + CDP (R02024, EC 1.17.4.1). Catalysed by ribonucleoside-diphosphate reductase alpha chain: BN341_3610; ribonucleoside-diphosphate reductase beta chain: BN341_13450.
(6) dCDP <=> dCTP. ATP + dCDP <=> ADP + dCTP (R02326, EC 2.7.4.6). Catalysed by nucleoside-diphosphate kinase: BN341_4770.
(7) New starting compound: UDP <=> dUDP. dUDP + Thioredoxin disulfide + H2O <=> Thioredoxin + UDP (R02018, EC 1.17.4.1). Catalysed by ribonucleoside-diphosphate reductase alpha chain: BN341_3610; ribonucleoside-diphosphate reductase beta chain: BN341_13450.
(8) dUDP <=> dUTP. ATP + dUDP <=> ADP + dUTP (R02331, EC 2.7.4.6). Catalysed by nucleoside-diphosphate kinase: BN341_4770.

[Shikimate pathway, phosphoenolpyruvate + erythrose-4P => chorismate (module M00022, complete in this genome)]
(1) Phosphoenolpyruvate + D-Erythrose 4-phosphate <=> 2-Dehydro-3-deoxy-D-arabino-heptonate 7-phosphate. Phosphoenolpyruvate + D-Erythrose 4-phosphate + H2O <=> 2-Dehydro-3-deoxy-D-arabino-heptonate 7-phosphate + Orthophosphate (R01826, EC 2.5.1.54). Catalysed by 3-deoxy-7-phosphoheptulonate synthase: BN341_13600.
(2) 2-Dehydro-3-deoxy-D-arabino-heptonate 7-phosphate <=> 3-Dehydroquinate. 2-Dehydro-3-deoxy-D-arabino-heptonate 7-phosphate <=> 3-Dehydroquinate + Orthophosphate (R03083, EC 4.2.3.4). Catalysed by 3-dehydroquinate synthase: BN341_10840.
(3) 3-Dehydroquinate <=> 3-Dehydroshikimate. 3-Dehydroquinate <=> 3-Dehydroshikimate + H2O (R03084, EC 4.2.1.10). Catalysed by 3-dehydroquinate dehydratase II: BN341_14630.
(4) 3-Dehydroshikimate <=> Shikimate. Shikimate + NADP+ <=> 3-Dehydroshikimate + NADPH + H+ (R02413, EC 1.1.1.25). Catalysed by shikimate dehydrogenase: BN341_14000.
(5) Shikimate <=> Shikimate 3-phosphate. ATP + Shikimate <=> ADP + Shikimate 3-phosphate (R02412, EC 2.7.1.71). Catalysed by shikimate kinase: BN341_1310, BN341_1330.
(6) Shikimate 3-phosphate <=> 5-O-(1-Carboxyvinyl)-3-phosphoshikimate. Phosphoenolpyruvate + Shikimate 3-phosphate <=> Orthophosphate + 5-O-(1-Carboxyvinyl)-3-phosphoshikimate (R03460, EC 2.5.1.19). Catalysed by 3-phosphoshikimate 1-carboxyvinyltransferase: BN341_11770.
(7) 5-O-(1-Carboxyvinyl)-3-phosphoshikimate <=> Chorismate. 5-O-(1-Carboxyvinyl)-3-phosphoshikimate <=> Chorismate + Orthophosphate (R01714, EC 4.2.3.5). Catalysed by chorismate synthase: BN341_400.

[Citrate cycle, first carbon oxidation, oxaloacetate => 2-oxoglutarate (module M00010, complete in this genome)]
(1) Oxaloacetate + Acetyl-CoA <=> Citrate. Citrate + CoA <=> Acetyl-CoA + H2O + Oxaloacetate (R00351, EC 2.3.3.1). Catalysed by citrate synthase: BN341_13160.
(2) Citrate <=> Isocitrate. Citrate <=> cis-Aconitate + H2O (R01325, EC 4.2.1.3). Catalysed by aconitate hydratase 2 / 2-methylisocitrate dehydratase: BN341_10990. Then: Isocitrate <=> cis-Aconitate + H2O (R01900, EC 4.2.1.3). Catalysed by aconitate hydratase 2 / 2-methylisocitrate dehydratase: BN341_10990. Alternatively: Citrate <=> Isocitrate (R01324, EC 4.2.1.3). Catalysed by aconitate hydratase 2 / 2-methylisocitrate dehydratase: BN341_10990.
(3) Isocitrate <=> 2-Oxoglutarate. Isocitrate + NADP+ <=> Oxalosuccinate + NADPH + H+ (R01899, EC 1.1.1.42). Catalysed by isocitrate dehydrogenase: BN341_13130. Then: Oxalosuccinate <=> 2-Oxoglutarate + CO2 (R00268, EC 1.1.1.42). Catalysed by isocitrate dehydrogenase: BN341_13130. Alternatively: Isocitrate + NADP+ <=> 2-Oxoglutarate + CO2 + NADPH + H+ (R00267, EC 1.1.1.42). Catalysed by isocitrate dehydrogenase: BN341_13130.

[UDP-MurNAc biosynthesis, Fru-6P => UDP-MurNAc (module M00995, complete in this genome)]
(1) D-Fructose 6-phosphate <=> D-Glucosamine 6-phosphate. L-Glutamine + D-Fructose 6-phosphate <=> L-Glutamate + D-Glucosamine 6-phosphate (R00768, EC 2.6.1.16). Catalysed by glutamine---fructose-6-phosphate transaminase (isomerizing): BN341_1720.
(2) D-Glucosamine 6-phosphate <=> alpha-D-Glucosamine 1-phosphate. alpha-D-Glucosamine 1-phosphate <=> D-Glucosamine 6-phosphate (R02060, EC 5.4.2.10). Catalysed by phosphoglucosamine mutase: BN341_2330.
(3) alpha-D-Glucosamine 1-phosphate <=> N-Acetyl-alpha-D-glucosamine 1-phosphate. Acetyl-CoA + alpha-D-Glucosamine 1-phosphate <=> CoA + N-Acetyl-alpha-D-glucosamine 1-phosphate (R05332, EC 2.3.1.157). Catalysed by bifunctional UDP-N-acetylglucosamine pyrophosphorylase / glucosamine-1-phosphate N-acetyltransferase: BN341_6350.
(4) N-Acetyl-alpha-D-glucosamine 1-phosphate <=> UDP-N-acetyl-alpha-D-glucosamine. UTP + N-Acetyl-alpha-D-glucosamine 1-phosphate <=> Diphosphate + UDP-N-acetyl-alpha-D-glucosamine (R00416, EC 2.7.7.23). Catalysed by bifunctional UDP-N-acetylglucosamine pyrophosphorylase / glucosamine-1-phosphate N-acetyltransferase: BN341_6350.
(5) UDP-N-acetyl-alpha-D-glucosamine <=> UDP-N-acetyl-3-(1-carboxyvinyl)-D-glucosamine. Phosphoenolpyruvate + UDP-N-acetyl-alpha-D-glucosamine <=> UDP-N-acetyl-3-(1-carboxyvinyl)-D-glucosamine + Orthophosphate (R00660, EC 2.5.1.7). Catalysed by UDP-N-acetylglucosamine 1-carboxyvinyltransferase: BN341_19050.
(6) UDP-N-acetyl-3-(1-carboxyvinyl)-D-glucosamine <=> UDP-N-acetylmuramate. UDP-N-acetylmuramate + NAD+ <=> UDP-N-acetyl-3-(1-carboxyvinyl)-D-glucosamine + NADH + H+ (R03191, EC 1.3.1.98). Catalysed by UDP-N-acetylmuramate dehydrogenase: BN341_16880, BN341_16920. Alternatively: UDP-N-acetylmuramate + NADP+ <=> UDP-N-acetyl-3-(1-carboxyvinyl)-D-glucosamine + NADPH + H+ (R03192, EC 1.3.1.98). Catalysed by UDP-N-acetylmuramate dehydrogenase: BN341_16880, BN341_16920.

[Tryptophan biosynthesis, chorismate => tryptophan (module M00023, complete in this genome)]
(1) Chorismate <=> Anthranilate. Chorismate + Ammonia <=> Anthranilate + Pyruvate + H2O (R00985, EC 4.1.3.27). Catalysed by anthranilate synthase component I: BN341_100; anthranilate synthase component II: BN341_110. Alternatively: Chorismate + L-Glutamine <=> Anthranilate + Pyruvate + L-Glutamate (R00986, EC 4.1.3.27). Catalysed by anthranilate synthase component I: BN341_100; anthranilate synthase component II: BN341_110.
(2) Anthranilate <=> N-(5-Phospho-D-ribosyl)anthranilate. N-(5-Phospho-D-ribosyl)anthranilate + Diphosphate <=> Anthranilate + 5-Phospho-alpha-D-ribose 1-diphosphate (R01073, EC 2.4.2.18). Catalysed by anthranilate phosphoribosyltransferase: BN341_5210.
(3) N-(5-Phospho-D-ribosyl)anthranilate <=> 1-(2-Carboxyphenylamino)-1-deoxy-D-ribulose 5-phosphate (R03509, EC 5.3.1.24). Catalysed by indole-3-glycerol phosphate synthase / phosphoribosylanthranilate isomerase: BN341_5200.
(4) 1-(2-Carboxyphenylamino)-1-deoxy-D-ribulose 5-phosphate <=> Indoleglycerol phosphate. 1-(2-Carboxyphenylamino)-1-deoxy-D-ribulose 5-phosphate <=> Indoleglycerol phosphate + CO2 + H2O (R03508, EC 4.1.1.48). Catalysed by indole-3-glycerol phosphate synthase: BN341_12890; indole-3-glycerol phosphate synthase / phosphoribosylanthranilate isomerase: BN341_5200.
(5) Indoleglycerol phosphate <=> L-Tryptophan. L-Serine + Indoleglycerol phosphate <=> L-Tryptophan + D-Glyceraldehyde 3-phosphate + H2O (R02722, EC 4.2.1.20). Catalysed by tryptophan synthase alpha chain: BN341_4070; tryptophan synthase beta chain: BN341_5190.

[Pyrimidine deoxyribonucleotide biosynthesis, UDP => dTTP (module M00938, complete in this genome)]
(1) UDP <=> dUDP. Reaction R02018 (BN341_3610, BN341_13450), as in step 7 of module M00053.
(2) dUDP <=> dUTP. Reaction R02331 (BN341_4770), as in step 8 of module M00053.
(3) dUTP <=> dUMP. dUTP + H2O <=> dUMP + Diphosphate (R02100, EC 3.6.1.23). Catalysed by dUTP diphosphatase: BN341_19100.
(4) dUMP <=> dTMP. 5,10-Methylenetetrahydrofolate + dUMP + NADPH + H+ <=> Tetrahydrofolate + dTMP + NADP+ (R06613, EC 2.1.1.148). Catalysed by thymidylate synthase (FAD): BN341_7070.
(5) dTMP <=> dTDP. ATP + dTMP <=> ADP + dTDP (R02094, EC 2.7.4.9). Catalysed by dTMP kinase: BN341_11880.
(6) dTDP <=> dTTP. ATP + dTDP <=> ADP + dTTP (R02093, EC 2.7.4.6). Catalysed by nucleoside-diphosphate kinase: BN341_4770.

[Guanine ribonucleotide biosynthesis, IMP => GDP,GTP (module M00050, complete in this genome)]
(1) IMP <=> Xanthosine 5'-phosphate. IMP + NAD+ + H2O <=> Xanthosine 5'-phosphate + NADH + H+ (R01130, EC 1.1.1.205). Catalysed by IMP dehydrogenase: BN341_14730.
(2) Xanthosine 5'-phosphate <=> GMP. ATP + Xanthosine 5'-phosphate + Ammonia <=> AMP + Diphosphate + GMP (R01230, EC 6.3.5.2). Catalysed by GMP synthase (glutamine-hydrolysing): BN341_680. Alternatively: ATP + Xanthosine 5'-phosphate + L-Glutamine + H2O <=> AMP + Diphosphate + GMP + L-Glutamate (R01231, EC 6.3.5.2). Catalysed by GMP synthase (glutamine-hydrolysing): BN341_680.
(3) GMP <=> GDP. ATP + GMP <=> ADP + GDP (R00332, EC 2.7.4.8). Catalysed by guanylate kinase: BN341_3060.
(4) GDP <=> GTP. ATP + GDP <=> ADP + GTP (R00330, EC 2.7.4.6). Catalysed by nucleoside-diphosphate kinase: BN341_4770.

[ADP-LDmanHep biosynthesis, sedoheptulose-7P => ADP-LDmanHep (module M00064, complete in this genome)]
(1) Sedoheptulose 7-phosphate <=> D-glycero-beta-D-manno-Heptose 7-phosphate (R05645, EC 5.3.1.28). Catalysed by D-sedoheptulose 7-phosphate isomerase: BN341_19180.
(2) D-glycero-beta-D-manno-Heptose 7-phosphate <=> D-glycero-beta-D-manno-Heptose 1,7-bisphosphate. ATP + D-glycero-beta-D-manno-Heptose 7-phosphate <=> ADP + D-glycero-beta-D-manno-Heptose 1,7-bisphosphate (R05646, EC 2.7.1.167). Catalysed by D-beta-D-heptose 7-phosphate kinase / D-beta-D-heptose 1-phosphate adenosyltransferase: BN341_19170.
(3) D-glycero-beta-D-manno-Heptose 1,7-bisphosphate <=> D-glycero-beta-D-manno-Heptose 1-phosphate. D-glycero-beta-D-manno-Heptose 1,7-bisphosphate + H2O <=> D-glycero-beta-D-manno-Heptose 1-phosphate + Orthophosphate (R05647, EC 3.1.3.82). Catalysed by D-glycero-D-manno-heptose 1,7-bisphosphate phosphatase: BN341_19150.
(4) D-glycero-beta-D-manno-Heptose 1-phosphate <=> ADP-D-glycero-beta-D-manno-heptose. ATP + D-glycero-beta-D-manno-Heptose 1-phosphate <=> Diphosphate + ADP-D-glycero-beta-D-manno-heptose (R05644, EC 2.7.7.70). Catalysed by D-beta-D-heptose 7-phosphate kinase / D-beta-D-heptose 1-phosphate adenosyltransferase: BN341_19170.
(5) ADP-D-glycero-beta-D-manno-heptose <=> ADP-L-glycero-beta-D-manno-heptose (R05176, EC 5.1.3.20). Catalysed by ADP-L-glycero-D-manno-heptose 6-epimerase: BN341_19160.

[Coenzyme A biosynthesis, pantothenate => CoA (module M00120, complete in this genome)]
(1) Pantothenate <=> D-4'-Phosphopantothenate. ATP + Pantothenate <=> ADP + D-4'-Phosphopantothenate (R03018, EC 2.7.1.33). Catalysed by type III pantothenate kinase: BN341_19130.
(2) D-4'-Phosphopantothenate <=> (R)-4'-Phosphopantothenoyl-L-cysteine. CTP + D-4'-Phosphopantothenate + L-Cysteine <=> CMP + Diphosphate + (R)-4'-Phosphopantothenoyl-L-cysteine (R04231, EC 6.3.2.5). Catalysed by phosphopantothenoylcysteine decarboxylase / phosphopantothenate---cysteine ligase: BN341_6230.
(3) (R)-4'-Phosphopantothenoyl-L-cysteine <=> Pantetheine 4'-phosphate. (R)-4'-Phosphopantothenoyl-L-cysteine <=> Pantetheine 4'-phosphate + CO2 (R03269, EC 4.1.1.36). Catalysed by phosphopantothenoylcysteine decarboxylase / phosphopantothenate---cysteine ligase: BN341_6230.
(4) Pantetheine 4'-phosphate <=> Dephospho-CoA. ATP + Pantetheine 4'-phosphate <=> Diphosphate + Dephospho-CoA (R03035, EC 2.7.7.3). Catalysed by pantetheine-phosphate adenylyltransferase: BN341_11890.
(5) Dephospho-CoA <=> CoA. ATP + Dephospho-CoA <=> ADP + CoA (R00130, EC 2.7.1.24). Catalysed by dephospho-CoA kinase: BN341_4290.

[Biotin biosynthesis, pimeloyl-ACP/CoA => biotin (module M00123, complete in this genome)]
(1) Pimeloyl-[acyl-carrier protein] <=> 8-Amino-7-oxononanoate. Pimeloyl-[acyl-carrier protein] + L-Alanine <=> 8-Amino-7-oxononanoate + Acyl-carrier protein + CO2 (R10124, EC 2.3.1.47). Catalysed by 8-amino-7-oxononanoate synthase: BN341_3170.
(2) New starting compound: Pimeloyl-CoA <=> 8-Amino-7-oxononanoate. Pimeloyl-CoA + L-Alanine <=> 8-Amino-7-oxononanoate + CoA + CO2 (R03210, EC 2.3.1.47). Catalysed by 8-amino-7-oxononanoate synthase: BN341_3170.
(3) 8-Amino-7-oxononanoate <=> 7,8-Diaminononanoate. S-Adenosyl-L-methionine + 8-Amino-7-oxononanoate <=> S-Adenosyl-4-methylthio-2-oxobutanoate + 7,8-Diaminononanoate (R03231, EC 2.6.1.62). Catalysed by adenosylmethionine---8-amino-7-oxononanoate aminotransferase: BN341_10900.
(4) 7,8-Diaminononanoate <=> Dethiobiotin. ATP + 7,8-Diaminononanoate + CO2 <=> ADP + Orthophosphate + Dethiobiotin (R03182, EC 6.3.3.3). Catalysed by dethiobiotin synthetase: BN341_16000.
(5) Dethiobiotin <=> Biotin. Dethiobiotin + Sulfur donor + 2 S-Adenosyl-L-methionine + 2 e- + 2 H+ <=> Biotin + 2 L-Methionine + 2 5'-Deoxyadenosine (R01078, EC 2.8.1.6). Catalysed by biotin synthase: BN341_18020.

[KDO2-lipid A modification pathway (module M00867, complete in this genome)]
(1) H. pylori KDO2-lipid A <=> 1-Dephospho-KDO2-lipid A. H. pylori KDO2-lipid A + H2O <=> 1-Dephospho-KDO2-lipid A + Orthophosphate (R12201, EC 3.1.3.-). Catalysed by lipid A 1-phosphatase: BN341_13180.
(2) 1-Dephospho-KDO2-lipid A <=> 1-PEtN-KDO2-lipid A. Phosphatidylethanolamine + 1-Dephospho-KDO2-lipid A <=> Diacylglycerol + 1-PEtN-KDO2-lipid A (R12202, EC 2.7.8.43). Catalysed by lipid A ethanolaminephosphotransferase: BN341_13170.
(3) 1-PEtN-KDO2-lipid A <=> 1-PEtN-KDO-lipid A. 1-PEtN-KDO2-lipid A + H2O <=> 1-PEtN-KDO-lipid A + 3-Deoxy-D-manno-octulosonate (R12219, EC 3.2.1.144). Catalysed by 3-deoxy-D-manno-octulosonic acid-hydrolase: BN341_10740; 3-deoxy-D-manno-octulosonic acid-hydrolase: BN341_10730.
(4) 1-PEtN-KDO-lipid A <=> 4'-Dephosphorylated 1-PEtN-KDO-lipid A. 1-PEtN-KDO-lipid A + H2O <=> 4'-Dephosphorylated 1-PEtN-KDO-lipid A + Orthophosphate (R12203, EC 3.1.3.-). Catalysed by lipid A 4'-phosphatase: BN341_4940.
(5) 4'-Dephosphorylated 1-PEtN-KDO-lipid A <=> H. pylori KDO-lipid A. 4'-Dephosphorylated 1-PEtN-KDO-lipid A + H2O <=> H. pylori KDO-lipid A + (R)-3-(Tetradecanoyloxy)hexadecanoic acid (R12204, EC 3.1.1.-). Catalysed by lipid A 3-O-deacylase: BN341_12610, BN341_5470, BN341_5500.

[Molybdenum cofactor biosynthesis, GTP => molybdenum cofactor (module M00880, complete in this genome)]
(1) GTP <=> (8S)-3',8-Cyclo-7,8-dihydroguanosine 5'-triphosphate. GTP + S-Adenosyl-L-methionine + Reduced acceptor <=> (8S)-3',8-Cyclo-7,8-dihydroguanosine 5'-triphosphate + 5'-Deoxyadenosine + L-Methionine + Acceptor (R09394, EC 4.1.99.22). Catalysed by GTP 3',8-cyclase: BN341_4620.
(2) (8S)-3',8-Cyclo-7,8-dihydroguanosine 5'-triphosphate <=> Precursor Z. (8S)-3',8-Cyclo-7,8-dihydroguanosine 5'-triphosphate + H2O <=> Precursor Z + Diphosphate (R11372, EC 4.6.1.17). Catalysed by cyclic pyranopterin monophosphate synthase: BN341_6740.
(3) Precursor Z <=> Molybdopterin. Precursor Z + 2 Thiocarboxy-[sulfur-carrier protein] <=> Molybdopterin + 2 Sulfur-carrier protein (R09395, EC 2.8.1.12). Catalysed by molybdopterin synthase catalytic subunit: BN341_6760.
(4) Molybdopterin <=> Adenylated molybdopterin. ATP + Molybdopterin <=> Diphosphate + Adenylated molybdopterin (R09726, EC 2.7.7.75). Catalysed by molybdopterin adenylyltransferase: BN341_6750.
(5) Adenylated molybdopterin <=> Molybdoenzyme molybdenum cofactor. Adenylated molybdopterin + Molybdate <=> Molybdoenzyme molybdenum cofactor + AMP + H2O (R09735, EC 2.10.1.1). Catalysed by molybdopterin molybdotransferase: BN341_1620, BN341_6780.

[Menaquinone biosynthesis, modified futalosine pathway (module M00931, complete in this genome)]
(1) Chorismate <=> 3-[(1-Carboxyvinyl)oxy]benzoate. Chorismate <=> 3-[(1-Carboxyvinyl)oxy]benzoate + H2O (R10666, EC 4.2.1.151). Catalysed by chorismate dehydratase: BN341_10980.
(2) 3-[(1-Carboxyvinyl)oxy]benzoate <=> 6-Amino-6-deoxyfutalosine. S-Adenosyl-L-methionine + 3-[(1-Carboxyvinyl)oxy]benzoate + H2O <=> 6-Amino-6-deoxyfutalosine + L-Methionine + HCO3- (R10667, EC 2.5.1.120). Catalysed by aminodeoxyfutalosine synthase: BN341_4610.
(3) 6-Amino-6-deoxyfutalosine <=> Dehypoxanthine futalosine. 6-Amino-6-deoxyfutalosine + H2O <=> Dehypoxanthine futalosine + Adenine (R10668, EC 3.2.2.30). Catalysed by adenosylhomocysteine/aminodeoxyfutalosine nucleosidase: BN341_17720.
(4) Dehypoxanthine futalosine <=> Cyclic dehypoxanthine futalosine. Dehypoxanthine futalosine + S-Adenosyl-L-methionine <=> Cyclic dehypoxanthine futalosine + 5'-Deoxyadenosine + L-Methionine (R08588, EC 1.21.98.1). Catalysed by cyclic dehypoxanthinyl futalosine synthase: BN341_4590.
(5) Cyclic dehypoxanthine futalosine <=> 1,4-Dihydroxy-6-naphthoate. Cyclic dehypoxanthine futalosine <=> 1,4-Dihydroxy-6-naphthoate + Glycerone (R08589, EC 4.1.99.29). Catalysed by 5,8-dihydroxy-2-naphthoate synthase: BN341_4680.

[GABA (gamma-Aminobutyrate) shunt (module M00027, complete in this genome)]
(1) L-Glutamate <=> 4-Aminobutanoate. L-Glutamate <=> 4-Aminobutanoate + CO2 (R00261, EC 4.1.1.15). Catalysed by glutamate decarboxylase: BN341_12330.
(2) 4-Aminobutanoate <=> Succinate semialdehyde. 4-Aminobutanoate + 2-Oxoglutarate <=> Succinate semialdehyde + L-Glutamate (R01648, EC 2.6.1.19). Catalysed by 4-aminobutyrate aminotransferase: BN341_13580.
(3) Succinate semialdehyde <=> Succinate. Succinate semialdehyde + NAD+ + H2O <=> Succinate + NADH + H+ (R00713, EC 1.2.1.16). Catalysed by succinate-semialdehyde dehydrogenase / glutarate-semialdehyde dehydrogenase: BN341_13570. Alternatively: Succinate semialdehyde + NADP+ + H2O <=> Succinate + NADPH + H+ (R00714, EC 1.2.1.16, 1.2.1.79). Catalysed by succinate-semialdehyde dehydrogenase / glutarate-semialdehyde dehydrogenase: BN341_13570.

[Adenine ribonucleotide biosynthesis, IMP => ADP,ATP (module M00049, complete in this genome)]
(1) IMP <=> N6-(1,2-Dicarboxyethyl)-AMP. GTP + IMP + L-Aspartate <=> GDP + Orthophosphate + N6-(1,2-Dicarboxyethyl)-AMP (R01135, EC 6.3.4.4). Catalysed by adenylosuccinate synthase: BN341_15550.
(2) N6-(1,2-Dicarboxyethyl)-AMP <=> AMP. N6-(1,2-Dicarboxyethyl)-AMP <=> Fumarate + AMP (R01083, EC 4.3.2.2). Catalysed by adenylosuccinate lyase: BN341_16570.
(3) AMP <=> ADP. ATP + AMP <=> 2 ADP (R00127, EC 2.7.4.3). Catalysed by adenylate kinase: BN341_80.
(4) ADP <=> ATP. ATP + NDP <=> ADP + Nucleoside triphosphate (R00331, EC 2.7.4.6). Catalysed by nucleoside-diphosphate kinase: BN341_4770.

[Pentose phosphate pathway, non-oxidative phase, fructose-6P => ribose-5P (module M00007, complete in this genome)]
(1) D-Fructose 6-phosphate + D-Glyceraldehyde 3-phosphate <=> D-Erythrose 4-phosphate + D-Xylulose 5-phosphate (R01067, EC 2.2.1.1). Catalysed by transketolase: BN341_6620.
(2) D-Erythrose 4-phosphate + D-Fructose 6-phosphate <=> Sedoheptulose 7-phosphate + D-Glyceraldehyde 3-phosphate. Sedoheptulose 7-phosphate + D-Glyceraldehyde 3-phosphate <=> D-Erythrose 4-phosphate + D-Fructose 6-phosphate (R08575, EC 2.2.1.2). Catalysed by transaldolase: BN341_9800.
(3) Sedoheptulose 7-phosphate + D-Glyceraldehyde 3-phosphate <=> D-Ribose 5-phosphate + D-Xylulose 5-phosphate (R01641, EC 2.2.1.1). Catalysed by transketolase: BN341_6620.
(4) D-Xylulose 5-phosphate <=> D-Ribulose 5-phosphate. D-Ribulose 5-phosphate <=> D-Xylulose 5-phosphate (R01529, EC 5.1.3.1). Catalysed by ribulose-phosphate 3-epimerase: BN341_300.
(5) D-Ribulose 5-phosphate <=> D-Ribose 5-phosphate. Reaction R01056. No gene is listed for this step.

[Entner-Doudoroff pathway, glucose-6P => glyceraldehyde-3P + pyruvate (module M00008, complete in this genome)]
(1) beta-D-Glucose 6-phosphate <=> D-Glucono-1,5-lactone 6-phosphate. beta-D-Glucose 6-phosphate + NADP+ <=> D-Glucono-1,5-lactone 6-phosphate + NADPH + H+ (R02736, EC 1.1.1.363, 1.1.1.49). Catalysed by glucose-6-phosphate 1-dehydrogenase: BN341_19390, BN341_19420.
(2) D-Glucono-1,5-lactone 6-phosphate <=> 6-Phospho-D-gluconate. D-Glucono-1,5-lactone 6-phosphate + H2O <=> 6-Phospho-D-gluconate (R02035, EC 3.1.1.31). Catalysed by 6-phosphogluconolactonase: BN341_19380, BN341_19410.
(3) 6-Phospho-D-gluconate <=> 2-Dehydro-3-deoxy-6-phospho-D-gluconate. 6-Phospho-D-gluconate <=> 2-Dehydro-3-deoxy-6-phospho-D-gluconate + H2O (R02036, EC 4.2.1.12). Catalysed by phosphogluconate dehydratase: BN341_8900.
(4) 2-Dehydro-3-deoxy-6-phospho-D-gluconate <=> D-Glyceraldehyde 3-phosphate + Pyruvate (R05605, EC 4.1.2.14). Catalysed by 2-dehydro-3-deoxyphosphogluconate aldolase / (4S)-4-hydroxy-2-oxoglutarate aldolase: BN341_19440.

[UDP-Glc biosynthesis, Glc => UDP-Glc (module M00549, complete in this genome)]
(1) alpha-D-Glucose <=> alpha-D-Glucose 6-phosphate. ATP + alpha-D-Glucose <=> ADP + alpha-D-Glucose 6-phosphate (R01786, EC 2.7.1.2). Catalysed by glucokinase: BN341_19370, BN341_19400.
(2) alpha-D-Glucose 6-phosphate <=> D-Glucose 1-phosphate. D-Glucose 1-phosphate <=> alpha-D-Glucose 6-phosphate (R00959, EC 5.4.2.2). Catalysed by phosphomannomutase / phosphoglucomutase: BN341_790.
(3) D-Glucose 1-phosphate <=> UDP-glucose. UTP + D-Glucose 1-phosphate <=> Diphosphate + UDP-glucose (R00289, EC 2.7.7.9). Catalysed by UTP--glucose-1-phosphate uridylyltransferase: BN341_19030.

[Phosphatidylethanolamine (PE) biosynthesis, PA => PS => PE (module M00093, complete in this genome)]
(1) Phosphatidate <=> CDP-diacylglycerol. CTP + Phosphatidate <=> Diphosphate + CDP-diacylglycerol (R01799, EC 2.7.7.41). Catalysed by phosphatidate cytidylyltransferase: BN341_15880.
(2) CDP-diacylglycerol <=> Phosphatidylserine. CDP-diacylglycerol + L-Serine <=> CMP + Phosphatidylserine (R01800, EC 2.7.8.8). Catalysed by CDP-diacylglycerol---serine O-phosphatidyltransferase: BN341_13680.
(3) Phosphatidylserine <=> Phosphatidylethanolamine. Phosphatidylserine <=> Phosphatidylethanolamine + CO2 (R02055, EC 4.1.1.65). Catalysed by phosphatidylserine decarboxylase: BN341_10540.

[Cysteine biosynthesis, serine => cysteine (module M00021, complete in this genome)]
(1) L-Serine <=> O-Acetyl-L-serine. L-Serine + Acetyl-CoA <=> O-Acetyl-L-serine + CoA (R00586, EC 2.3.1.30). Catalysed by serine O-acetyltransferase: BN341_5380.
(2) O-Acetyl-L-serine + Hydrogen sulfide <=> L-Cysteine. O-Acetyl-L-serine + Hydrogen sulfide <=> L-Cysteine + Acetate (R00897, EC 2.5.1.47). Catalysed by cysteine synthase: BN341_5390, BN341_5400, BN341_5940.

[Phosphate acetyltransferase-acetate kinase pathway, acetyl-CoA => acetate (module M00579, complete in this genome)]
(1) Acetyl-CoA <=> Acetyl phosphate. Acetyl-CoA + Orthophosphate <=> CoA + Acetyl phosphate (R00230, EC 2.3.1.8). Catalysed by phosphate acetyltransferase: BN341_1300.
(2) Acetyl phosphate <=> Acetate. ATP + Acetate <=> ADP + Acetyl phosphate (R00315, EC 2.7.2.1). Catalysed by acetate kinase: BN341_1290.

[Proline degradation, proline => glutamate (module M00970, complete in this genome)]
(1) L-Proline <=> (S)-1-Pyrroline-5-carboxylate. L-Proline + Quinone <=> (S)-1-Pyrroline-5-carboxylate + Hydroquinone (R01253, EC 1.5.5.2). Catalysed by RHH-type transcriptional regulator, proline utilization regulon repressor / proline dehydrogenase / delta 1-pyrroline-5-carboxylate dehydrogenase: BN341_2860.
(2) (S)-1-Pyrroline-5-carboxylate <=> L-Glutamate 5-semialdehyde. L-Glutamate 5-semialdehyde <=> (S)-1-Pyrroline-5-carboxylate + H2O (R03314). Non-enzymatic.
(3) L-Glutamate 5-semialdehyde <=> L-Glutamate. L-Glutamate 5-semialdehyde + NADP+ + H2O <=> L-Glutamate + NADPH + H+ (R13148, EC 1.2.1.88). Catalysed by RHH-type transcriptional regulator, proline utilization regulon repressor / proline dehydrogenase / delta 1-pyrroline-5-carboxylate dehydrogenase: BN341_2860.

[GDP-L-Fuc biosynthesis, GDP-Man => GDP-L-Fuc (module M01016, complete in this genome)]
(1) GDP-mannose <=> GDP-4-dehydro-6-deoxy-D-mannose. GDP-mannose <=> GDP-4-dehydro-6-deoxy-D-mannose + H2O (R00888, EC 4.2.1.47). Catalysed by GDPmannose 4,6-dehydratase: BN341_5050.
(2) GDP-4-dehydro-6-deoxy-D-mannose <=> GDP-L-fucose. GDP-L-fucose + NADP+ <=> GDP-4-dehydro-6-deoxy-D-mannose + NADPH + H+ (R05692, EC 1.1.1.271). Catalysed by GDP-L-fucose synthase: BN341_16380.

[Citrate cycle (TCA cycle, Krebs cycle) (module M00009, partly present)]
(1) Acetyl-CoA + Oxaloacetate <=> Citrate. Reaction R00351 (BN341_13160), as in step 1 of module M00010.
(2) Citrate <=> Isocitrate. Reaction R01325 (BN341_10990), as in step 2 of module M00010. Then: Reaction R01900 (BN341_10990), as in step 2 of module M00010. Alternatively: Reaction R01324 (BN341_10990), as in step 2 of module M00010.
(3) Isocitrate <=> 2-Oxoglutarate. Reaction R01899 (BN341_13130), as in step 3 of module M00010. Then: Reaction R00268 (BN341_13130), as in step 3 of module M00010. Alternatively: Reaction R00267 (BN341_13130), as in step 3 of module M00010.
(4) 2-Oxoglutarate + Enzyme N6-(lipoyl)lysine => [Dihydrolipoyllysine-residue succinyltransferase] S-succinyldihydrolipoyllysine. Reaction R00621 then R03316 or R01700. No gene is listed for this step.
(5) [Dihydrolipoyllysine-residue succinyltransferase] S-succinyldihydrolipoyllysine => Succinyl-CoA + Enzyme N6-(dihydrolipoyl)lysine. Reaction R02570. No gene is listed for this step.
(6) Enzyme N6-(dihydrolipoyl)lysine <=> Enzyme N6-(lipoyl)lysine. Reaction R07618. No gene is listed for this step.
- Alternative to steps 4-5: 2-Oxoglutarate <=> Succinyl-CoA. 2 Reduced ferredoxin + Succinyl-CoA + CO2 + 2 H+ <=> 2 Oxidized ferredoxin + 2-Oxoglutarate + CoA (R01197, EC 1.2.7.11, 1.2.7.3). Catalysed by 2-oxoglutarate/2-oxoacid ferredoxin oxidoreductase subunit alpha: BN341_4440; 2-oxoglutarate/2-oxoacid ferredoxin oxidoreductase subunit beta: BN341_4430; 2-oxoglutarate ferredoxin oxidoreductase subunit delta: BN341_4450; 2-oxoglutarate ferredoxin oxidoreductase subunit gamma: BN341_4420.
(7) Succinyl-CoA <=> Succinate. Reaction R00405 or R00432 or R00727 or R10343. No gene is listed for this step.
(8) Succinate <=> Fumarate. Quinone + Succinate <=> Hydroquinone + Fumarate (R02164, EC 1.3.5.1). Catalysed by succinate dehydrogenase flavoprotein subunit: BN341_9990; succinate dehydrogenase iron-sulfur subunit: BN341_9980; succinate dehydrogenase subunit C: BN341_10000.
(9) Fumarate <=> (S)-Malate. (S)-Malate <=> Fumarate + H2O (R01082, EC 4.2.1.2). Catalysed by fumarate hydratase, class II: BN341_9930.
(10) (S)-Malate <=> Oxaloacetate. (S)-Malate + Quinone <=> Oxaloacetate + Hydroquinone (R00361, EC 1.1.5.4). Catalysed by malate dehydrogenase (quinone): BN341_16930.

[Reductive pentose phosphate cycle (Calvin cycle) (module M00165, partly present)]
(1) CO2 + D-Ribulose 1,5-bisphosphate <=> 3-Phospho-D-glycerate. Reaction R00024. No gene is listed for this step.
